One subsystem of SRR9220303.asm1 (Gibbons-Lab/2021_microbiome_course_data), a genome-scale metabolic model of an organism or community that the file does not name: 4 reactions and 2 genes.
The model file names no subsystems; reactions are grouped by the subsystem or pathway that their identifiers have in BiGG, VMH, KEGG or MetaCyc, so a group may be only a fragment of its pathway.

1. Alpha-glucuronidase, de-branching xylan
   H2O + Xylan (4 backbone units, 1 glcur side chain) ⇌ D-Glucuronate + Xylotetraose  (cytosol)

2. Exo-xylosidase
   3 H2O + Xylotetraose ⇌ 4 D-Xylose  (cytosol)
   Genes: k141_26_5 or k141_65_2

3. Exo-xylosidase
   2 H2O + Xylotriose ⇌ 3 D-Xylose  (cytosol)
   Genes: k141_26_5 or k141_65_2

4. Exo-xylosidase
   H2O + Xylobiose ⇌ 2 D-Xylose  (cytosol)
   Genes: k141_26_5 or k141_65_2

Subsystem: Xylan Metabolism